Tropane, piperidine and pyridine alkaloid biosynthesis in Bacteroides vulgatus (strain ATCC 8482 / DSM 1447 / NCTC 11154)
Subsystem of Path2Models BMID000000140636, a genome-scale metabolic model of Bacteroides vulgatus (strain ATCC 8482 / DSM 1447 / NCTC 11154). It holds 3 reactions and 9 genes.
The model assigns no subsystems; reactions are grouped by the KEGG pathway of their KEGG reaction, so a group may be only a fragment of its pathway. Arrows are two-way because the pipeline did not curate directions.

- 2-oxoglutarate + L-phenylalanine <=> keto-phenylpyruvate + L-glutamate in the intracellular. L-Phenylalanine:2-oxoglutarate aminotransferase (EC 2.6.1.1, 2.6.1.24, 2.6.1.42, 2.6.1.5, 2.6.1.57, 2.6.1.58, 2.6.1.60, 2.6.1.7, 2.6.1.9), encoded by hisC [BVU_2363] or BVU_RS00730 [BVU_0144] or BVU_RS19385 [BVU_3865] or MetaCyc_GH96_144_MONOMER or MetaCyc_GH96_2270_MONOMER or MetaCyc_GH96_2259_MONOMER or MetaCyc_GH96_3855_MONOMER.
- pyruvate + L-phenylalanine <=> keto-phenylpyruvate + L-alanine zwitterion in the intracellular. L-phenylalanine:pyruvate aminotransferase (EC 2.6.1.58), encoded by BVU_RS00730 [BVU_0144] or hisC [BVU_2363] or BVU_RS19385 [BVU_3865].
- H(+) + L-lysinium(1+) <=> CO(2) + cadaverine in the intracellular. L-lysine carboxy-lyase (cadaverine-forming) (EC 4.1.1.18), encoded by MetaCyc_GH96_1182_MONOMER or MetaCyc_GH96_1267_MONOMER.